Peptide metabolism in Enterococcus faecalis SF6375
Subsystem of AGORA2 Enterococcus faecalis SF6375, a genome-scale metabolic model of Enterococcus faecalis SF6375, version 2.01. It holds 18 reactions and 2 genes.

- L-alanyl-L-aspartate + H2O <-> L-alanine + L-aspartate in the cytosol. Hydrolysis of L-alanyl-L-aspartate (EC 3.4.11.23), encoded by WM1_RS13465 or WM1_RS08225. MetaNetX MNXR63966.
- L-alanyl-L-glutamine + H2O <-> L-alanine + L-glutamine in the cytosol. Hydrolysis of L-alanyl-L-glutamine (EC 3.4.11.23), encoded by WM1_RS13465 or WM1_RS08225. MetaNetX MNXR63967.
- L-alanyl-L-glutamate + H2O <-> L-alanine + L-glutamate in the cytosol. Hydrolysis of L-alanyl-L-glutamate (EC 3.4.11.23), encoded by WM1_RS13465 or WM1_RS08225. MetaNetX MNXR46338.
- L-alanylglycine + H2O <-> L-alanine + Glycine in the cytosol. Hydrolysis of L-alanylglycine (EC 3.4.11.23), encoded by WM1_RS13465 or WM1_RS08225. MetaNetX MNXR63968.
- L-alanyl-L-histidine + H2O <-> L-alanine + L-histidine in the cytosol. Hydrolysis of L-alanyl-L-histidine (EC 3.4.11.23), encoded by WM1_RS13465 or WM1_RS08225. MetaNetX MNXR63969.
- L-alanyl-L-leucine + H2O <-> L-alanine + L-leucine in the cytosol. Hydrolysis of L-alanyl-L-leucine (EC 3.4.11.23), encoded by WM1_RS13465 or WM1_RS08225. MetaNetX MNXR14387.
- L-alanyl-L-threonine + H2O <-> L-alanine + L-threonine in the cytosol. Hydrolysis of L-alanyl-L-threonine (EC 3.4.11.23), encoded by WM1_RS13465 or WM1_RS08225. MetaNetX MNXR80879.
- H2O + L-methionyl-L-alanine <-> L-alanine + L-methionine in the cytosol. Hydrolysis of L-methionyl-L-alanine (EC 3.4.11.23), encoded by WM1_RS13465 or WM1_RS08225. MetaNetX MNXR80876.
- Glycyl-L-methionine + H2O <-> Glycine + L-methionine in the cytosol. Hydrolysis of Glycyl-L-methionine (EC 3.4.11.23), encoded by WM1_RS13465 or WM1_RS08225. MetaNetX MNXR63965.
- Glycyl-L-asparagine + H2O <-> L-asparagine + Glycine in the cytosol. Hydrolysis of Glycyl-L-asparagine (EC 3.4.11.23), encoded by WM1_RS13465 or WM1_RS08225. MetaNetX MNXR63971.
- Glycyl-L-aspartate + H2O <-> L-aspartate + Glycine in the cytosol. Hydrolysis of Glycyl-L-aspartate (EC 3.4.11.23), encoded by WM1_RS13465 or WM1_RS08225. MetaNetX MNXR63975.
- Glycyl-L-glutamine + H2O <-> L-glutamine + Glycine in the cytosol. Hydrolysis of Glycyl-L-glutamine (EC 3.4.11.23), encoded by WM1_RS13465 or WM1_RS08225. MetaNetX MNXR63972.
- Glycyl-L-glutamate + H2O <-> L-glutamate + Glycine in the cytosol. Hydrolysis of Glycyl-L-glutamate (EC 3.4.11.23), encoded by WM1_RS13465 or WM1_RS08225. MetaNetX MNXR63973.
- Glycylleucine + H2O <-> Glycine + L-leucine in the cytosol. Hydrolysis of Glycylleucine (EC 3.4.11.2), encoded by WM1_RS13465 or WM1_RS08225. MetaNetX MNXR100349.
- Glycylphenylalanine + H2O <-> Glycine + L-phenylalanine in the cytosol. Hydrolysis of Glycylphenylalanine (EC 3.4.11.2), encoded by WM1_RS13465 or WM1_RS08225. MetaNetX MNXR100357.
- Glycylproline + H2O <-> Glycine + L-proline in the cytosol. Hydrolysis of Prolylglycine (EC 3.4.13.18), encoded by WM1_RS13465 or WM1_RS08225. MetaNetX MNXR100360.
- Glycyl-L-tyrosine + H2O <-> Glycine + L-tyrosine in the cytosol. Hydrolysis of Glycyl-L-tyrosine (EC 3.4.11.23), encoded by WM1_RS13465 or WM1_RS08225. MetaNetX MNXR29607.
- Gly-Cys + H2O -> L-cysteine + Glycine in the cytosol. Gly-Cys aminopeptidase, encoded by WM1_RS13465 or WM1_RS08225. MetaNetX MNXR29604.